GCF_009696405.1 (pascalaldo/bigg_models_data): Transport, Outer Membrane
Organism: an organism or community that the file does not name
14 reactions.
The model file names no subsystems; reactions are grouped by the subsystem or pathway that their identifiers have in BiGG, VMH, KEGG or MetaCyc, so a group may be only a fragment of its pathway.

1. Co transport via diffusion (extracellular to periplasm) (COt_1)
   Carbon monoxide [extracellular space] <-> Carbon monoxide [periplasm]
   Genes: none (spontaneous)

Boundary reactions, extracellular space, both ways: 3-Oxoadipate; (2R,4S)-2-methyl-2,3,3,4-tetrahydroxytetrahydrofuran; Beta alanylL alanine; Beta alanyl beta alanine; Beta alanylL glycine; Beta alanylL leucine; Beta Alaninamide; L-Carnosine; Guanine.

Boundary reactions, periplasm, both ways: Flavin adenine dinucleotide oxidized; FMN C17H19N4O9P; 3 hydroxydecanoic acid; 3 Hydroxy 4Z decenic acid.